# Peptidoglycan biosynthesis - Streptococcus sp. KHUD_015
KEGG pathway stku00550
Organism: Streptococcus sp. KHUD_015
The steps and any description are KEGG's general ones. This genome's genes are matched to them by orthology.
Only part of this genome's gene assignments is listed here.
Class: Metabolism > Glycan biosynthesis and metabolism

Peptidoglycan is a macromolecule made of long aminosugar strands cross-linked by short peptides. It forms the cell wall in bacteria surrounding the cytoplasmic membrane. The glycan strands are typically comprised of repeating N-acetylglucosamine (GlcNAc) and N-acetylmuramic acid (MurNAc) disaccharides. Each MurNAc is linked to a peptide of three to five amino acid residues. Disaccharide subunits are first assembled on the cytoplasmic side of the bacterial membrane on a polyisoprenoid anchor (lipid I and II). Polymerization of disaccharide subunits by transglycosylases and cross-linking of glycan strands by transpeptidases occur on the other side of the membrane. Bacterial cell wall biosynthesis inhibitors form a major class of antibiotics.

Reactions
- Undecaprenyl-diphospho-N-acetylmuramoyl-(N-acetylglucosamine)-L-alanyl-gamma-D-glutamyl-L-lysyl-D-alanyl-D-alanine => Undecaprenyl-diphospho-N-acetylmuramoyl-(N-acetylglucosamine)-L-alanyl-D-isoglutaminyl-L-lysyl-D-alanyl-D-alanine. ATP + Undecaprenyl-diphospho-N-acetylmuramoyl-(N-acetylglucosamine)-L-alanyl-gamma-D-glutamyl-L-lysyl-D-alanyl-D-alanine + Ammonia <=> ADP + Orthophosphate + Undecaprenyl-diphospho-N-acetylmuramoyl-(N-acetylglucosamine)-L-alanyl-D-isoglutaminyl-L-lysyl-D-alanyl-D-alanine (R05030, EC 6.3.5.13). Catalysed by lipid II isoglutaminyl synthase (glutamine-hydrolysing): gatD (ACORHU_06890).
